model_bp1 (SystemsBioinformatics/pub-data): Alanine, aspartate and glutamate metabolism
Organism: an organism or community that the file does not name
18 reactions and 24 genes.

1. R01397 (Carbamoylphosphate+L-Aspartate<=>Orthophosphate+N-Carbamoyl-L-aspartate)
   L-Aspartate + Carbamoyl phosphate <=> Orthophosphate + N-Carbamoyl-L-aspartate  (C 00001)
   Genes: BP2562 or BP0321

2. R01954 (ATP+L-Citrulline+L-Aspartate<=>AMP+Diphosphate+N-(L-Arginino)succinate)
   L-Aspartate + ATP + L-Citrulline <=> Diphosphate + AMP + N-(L-Arginino)succinate  (C 00001)
   Genes: BP3537

3. R01086 (N-(L-Arginino)succinate<=>Fumarate+L-Arginine)
   N-(L-Arginino)succinate <=> L-Arginine + Fumarate  (C 00001)
   Genes: BP2702

4. R01083 (N6-(1,2-Dicarboxyethyl)-AMP<=>Fumarate+AMP)
   N6-(1,2-Dicarboxyethyl)-AMP <=> AMP + Fumarate  (C 00001)
   Genes: BP2890

5. R00708 ((S)-1-Pyrroline-5-carboxylate+NADP++2H2O<=>L-Glutamate+NADPH+H+)
   (S)-1-Pyrroline-5-carboxylate + NADP+ + 2 H2O <=> NADPH + H+ + L-Glutamate  (C 00001)
   Genes: BP2749 or BP0429

6. R00114 (2L-Glutamate+NADP+<=>L-Glutamine+2-Oxoglutarate+NADPH+H+)
   NADP+ + 2 L-Glutamate <=> NADPH + H+ + 2-Oxoglutarate + L-Glutamine  (C 00001)
   Genes: BP2926 or BP3754

7. R00253 (ATP+L-Glutamate+Ammonia<=>ADP+Orthophosphate+L-Glutamine)
   ATP + Ammonia + L-Glutamate <=> ADP + Orthophosphate + L-Glutamine  (C 00001)
   Genes: BP1596

8. R00768 (L-Glutamine+D-Fructose6-phosphate<=>L-Glutamate+D-Glucosamine6-phosphate)
   D-Fructose 6-phosphate + L-Glutamine <=> D-Glucosamine 6-phosphate + L-Glutamate  (C 00001)
   Genes: BP0666

9. R00248 (L-Glutamate+NADP++H2O<=>2-Oxoglutarate+Ammonia+NADPH+H+)
   NADP+ + H2O + L-Glutamate <=> NADPH + Ammonia + H+ + 2-Oxoglutarate  (C 00001)
   Genes: BP3754 or BP2926

10. R01648 (4-Aminobutanoate+2-Oxoglutarate<=>Succinatesemialdehyde+L-Glutamate)
   4-Aminobutanoate + 2-Oxoglutarate <=> Succinate semialdehyde + L-Glutamate  (C 00001)
   Genes: BP2298 or BP1977

11. R00578 (ATP+L-Aspartate+L-Glutamine+H2O<=>AMP+Diphosphate+L-Asparagine+L-Glutamate)
   L-Aspartate + ATP + H2O + L-Glutamine <=> L-Asparagine + Diphosphate + AMP + L-Glutamate  (C 00001)
   Genes: BP3146

12. R00707 ((S)-1-Pyrroline-5-carboxylate+NAD++2H2O<=>L-Glutamate+NADH+H+)
   (S)-1-Pyrroline-5-carboxylate + NAD+ + 2 H2O <=> H+ + NADH + L-Glutamate  (C 00001)
   Genes: BP2749 or BP0429

13. R00256 (L-Glutamine+H2O<=>L-Glutamate+Ammonia)
   H2O + L-Glutamine <=> Ammonia + L-Glutamate  (C 00001)
   Genes: BP3521 or BP3754 or BP3146 or BP2389 or BP2624 or BP2926

14. R00355 (L-Aspartate+2-Oxoglutarate<=>Oxaloacetate+L-Glutamate)
   L-Aspartate + 2-Oxoglutarate <=> Oxaloacetate + L-Glutamate  (C 00001)
   Genes: BP1319 or BP2292

15. R00483 (ATP+L-Aspartate+Ammonia<=>AMP+Diphosphate+L-Asparagine)
   L-Aspartate + ATP + Ammonia <=> L-Asparagine + Diphosphate + AMP  (C 00001)
   Genes: BP3146

16. R00714 (Succinatesemialdehyde+NADP++H2O<=>Succinate+NADPH+H+)
   NADP+ + H2O + Succinate semialdehyde <=> NADPH + H+ + Succinate  (C 00001)
   Genes: BP3624 or BP1976 or BP0919 or BP0757

17. R00713 (Succinatesemialdehyde+NAD++H2O<=>Succinate+NADH+H+)
   NAD+ + H2O + Succinate semialdehyde <=> H+ + NADH + Succinate  (C 00001)
   Genes: BP0757 or BP1976 or BP0919

18. R00491 (L-Aspartate<=>D-Aspartate)
   L-Aspartate <=> D-Aspartate  (C 00001)
   Genes: BP0053

Genes: BP2926, BP3754, BP2562, BP0321, BP1596, BP0666, BP3146, BP2298, BP1977, BP3537, BP2749, BP0429, BP3521, BP2389, BP2624, BP1319, BP2292, BP0053, BP2890, BP2702, BP3624, BP1976, BP0919, BP0757